One subsystem of Enterobacter-Hormaechei (paromita98/RECONSTRUCTION-OF-GENOME-SCALE-METABOLIC-MODEL), a genome-scale metabolic model of Enterobacter hormaechei: 53 reactions and 2 genes.

1. 3-sn-phosphatidate phosphohydrolase, EC 3.1.3.4
   H2O + Sphinganine 1-phosphate -> Phosphate + Sphinganine  (cytosol)
   KEGG R06520; MetaNetX MNXR104280

2. 3-sn-phosphatidate phosphohydrolase, EC 3.1.3.4
   H2O + Sphingosine 1-phosphate -> Phosphate + H+ + Sphingoid  (cytosol)
   KEGG R06521; MetaNetX MNXR110318

3. 3-sn-phosphatidate phosphohydrolase, EC 3.1.3.4
   H2O + Ceramide phosphate -> Phosphate + H+ + Ceramide  (cytosol)
   KEGG R06522; MetaNetX MNXR110319

4. 1-Alkyl-2-acyl-sn-glycero-3-phosphate phosphohydrolase, EC 3.1.3.4
   H2O + 2-Acyl-1-alkyl-sn-glycero-3-phosphate -> Phosphate + H+ + 1-Alkyl-2-acylglycerol  (cytosol)
   KEGG R04162; MetaNetX MNXR108700

5. phosphatidate phosphatase, EC 3.1.3.4
   H2O + (2R)-2,3-bis(hexadecanoyloxy)propyl phosphate -> Phosphate + (2S)-3-hydroxypropane-1,2-diyl dihexadecanoate  (cytosol)

6. 1,2-Diacyl-sn-glycerol 3-phosphate phosphohydrolase, EC 3.1.3.4
   H2O + 1,2-diacyl-sn-glycerol 3-phosphate -> Phosphate + H+ + 1,2-Diacyl-sn-glycerol  (cytosol)
   KEGG R02239; MetaNetX MNXR107398

7. Acyl-CoA:2-acyl-sn-glycerol-3-phosphate O-acyltransferase, EC 2.3.1.51
   Acyl-CoA + 2-Acyl-sn-glycerol 3-phosphate -> H+ + CoA + 1,2-diacyl-sn-glycerol 3-phosphate  (cytosol)
   Genes: NZ_CP035385_1_4039305_4038571
   KEGG R02242; MetaNetX MNXR107401

8. Acyl-CoA:sn-glycerol-3-phosphate 2-O-acyltransferase, EC 2.3.1.15
   Glycerol-3-phosphate + Acyl-CoA -> CoA + 2-Acyl-sn-glycerol 3-phosphate  (cytosol)
   Genes: NZ_CP035385_1_315915_313507
   KEGG R06872; MetaNetX MNXR110603

9. 1-tetradecanoyl-sn-glycerol 3-phosphate O-acyltransferase (n-C12:0), EC 2.3.1.51
   H+ + Dodecanoyl-ACP + 1-dodecanoyl-sn-glycerol 3-phosphate -> ACP + 1,2-didodecanoyl-sn-glycerol 3-phosphate  (cytosol)
   Genes: NZ_CP035385_1_4039305_4038571

10. 1-tetradecanoyl-sn-glycerol 3-phosphate O-acyltransferase (n-C14:0), EC 2.3.1.51
   H+ + Myristoyl-ACP + 1-tetradecanoyl-sn-glycerol 3-phosphate <-> ACP + 1,2-ditetradecanoyl-sn-glycerol 3-phosphate  (cytosol)
   Genes: NZ_CP035385_1_4039305_4038571
   MetaNetX MNXR120588

11. glycerol-3-phosphate acyltransferase (C14:0), EC 2.3.1.15
   Glycerol-3-phosphate + Myristoyl-ACP <-> ACP + 1-tetradecanoyl-sn-glycerol 3-phosphate  (cytosol)
   Genes: NZ_CP035385_1_315915_313507
   MetaNetX MNXR120583

12. myristoyl-1-acylglycerol-3-phosphate O-acyltransferase, EC 2.3.1.51
   H+ + Myristoyl-CoA + 1-tetradecanoyl-sn-glycerol 3-phosphate -> CoA + 1,2-ditetradecanoyl-sn-glycerol 3-phosphate  (cytosol)
   Genes: NZ_CP035385_1_4039305_4038571
   MetaNetX MNXR120587

13. Phosphatidate phosphatase (n-C14:0), EC 3.1.3.4
   H2O + 1,2-ditetradecanoyl-sn-glycerol 3-phosphate -> Phosphate + H+ + 1,2-Diacyl-sn-glycerol ditetradecanoyl  (cytosol)

14. Phosphatidate phosphatase (n-C12:0), EC 3.1.3.4
   H2O + 1,2-didodecanoyl-sn-glycerol 3-phosphate -> Phosphate + H+ + 1,2-Diacyl-sn-glycerol didodecanoyl  (cytosol)

15. 1-tetradec-7-enoyl-sn-glycerol 3-phosphate O-acyltransferase (n-C14:1), EC 2.3.1.51
   Tetradecenoyl-ACP + 1-tetradec-7-enoyl-sn-glycerol 3-phosphate -> ACP + 1,2-ditetradec-7-enoyl-sn-glycerol 3-phosphate  (cytosol)
   Genes: NZ_CP035385_1_4039305_4038571

16. Phosphatidate phosphatase (n-C14:1), EC 3.1.3.4
   H2O + 1,2-ditetradec-7-enoyl-sn-glycerol 3-phosphate -> Phosphate + H+ + 1,2-Diacyl-sn-glycerol ditetradec-7-enoyl  (cytosol)

17. 1-hexadecanoyl-sn-glycerol 3-phosphate O-acyltransferase (n-C16:0), EC 2.3.1.51
   Palmitoyl-ACP + 1-hexadecanoyl-sn-glycerol 3-phosphate -> ACP + 1,2-dihexadecanoyl-sn-glycerol 3-phosphate  (cytosol)
   Genes: NZ_CP035385_1_4039305_4038571

18. Phosphatidate phosphatase (n-C16:0), EC 3.1.3.4
   H2O + 1,2-dihexadecanoyl-sn-glycerol 3-phosphate -> Phosphate + H+ + 1,2-Diacyl-sn-glycerol dihexadecanoyl  (cytosol)

19. 1-hexadec-7-enoyl-sn-glycerol 3-phosphate O-acyltransferase (n-C16:1), EC 2.3.1.51
   Hexadecenoyl-ACP + 1-hexadec-9-enoyl-sn-glycerol 3-phosphate -> ACP + 1,2-dihexadec-9-enoyl-sn-glycerol 3-phosphate  (cytosol)
   Genes: NZ_CP035385_1_4039305_4038571

20. Phosphatidate phosphatase (n-C16:1), EC 3.1.3.4
   H2O + 1,2-dihexadec-9-enoyl-sn-glycerol 3-phosphate -> Phosphate + H+ + 1,2-Diacyl-sn-glycerol dihexadec-9-enoyl  (cytosol)

21. 1-octadecanoyl-sn-glycerol 3-phosphate O-acyltransferase (n-C18:0), EC 2.3.1.51
   H+ + Octadecanoyl-ACP + 1-octadecanoyl-sn-glycerol 3-phosphate -> ACP + 1,2-dioctadecanoyl-sn-glycerol 3-phosphate  (cytosol)
   Genes: NZ_CP035385_1_4039305_4038571

22. Phosphatidate phosphatase (n-C18:0), EC 3.1.3.4
   H2O + 1,2-dioctadecanoyl-sn-glycerol 3-phosphate -> Phosphate + H+ + 1,2-Diacyl-sn-glycerol dioctadecanoyl  (cytosol)

23. 1-octadec-7-enoyl-sn-glycerol 3-phosphate O-acyltransferase (n-C18:1), EC 2.3.1.51
   Octadecenoyl-ACP + 1-octadec-11-enoyl-sn-glycerol 3-phosphate -> ACP + 1,2-dioctadec-11-enoyl-sn-glycerol 3-phosphate  (cytosol)
   Genes: NZ_CP035385_1_4039305_4038571

24. Phosphatidate phosphatase (n-C18:1), EC 3.1.3.4
   H2O + 1,2-dioctadec-11-enoyl-sn-glycerol 3-phosphate -> Phosphate + H+ + 1,2-Diacyl-sn-glycerol dioctadec-11-enoyl  (cytosol)

25. glycerol-3-phosphate acyltransferase (C12:0), EC 2.3.1.15
   Glycerol-3-phosphate + Dodecanoyl-ACP -> ACP + 1-dodecanoyl-sn-glycerol 3-phosphate  (cytosol)
   Genes: NZ_CP035385_1_315915_313507

26. glycerol-3-phosphate acyltransferase (C14:1), EC 2.3.1.15
   H+ + Glycerol-3-phosphate + Tetradecenoyl-ACP -> ACP + 1-tetradec-7-enoyl-sn-glycerol 3-phosphate  (cytosol)
   Genes: NZ_CP035385_1_315915_313507

27. glycerol-3-phosphate acyltransferase (C16:0), EC 2.3.1.15
   H+ + Glycerol-3-phosphate + Palmitoyl-ACP -> ACP + 1-hexadecanoyl-sn-glycerol 3-phosphate  (cytosol)
   Genes: NZ_CP035385_1_315915_313507

28. glycerol-3-phosphate: acyl-coa acyltransferase (16:0), EC 2.3.1.15
   CoA + 1-hexadecanoyl-sn-glycerol 3-phosphate -> H+ + Glycerol-3-phosphate + Palmitoyl-CoA  (cytosol)
   Genes: NZ_CP035385_1_315915_313507

29. glycerol-3-phosphate acyltransferase (C16:1), EC 2.3.1.15
   H+ + Glycerol-3-phosphate + Hexadecenoyl-ACP -> ACP + 1-hexadec-9-enoyl-sn-glycerol 3-phosphate  (cytosol)
   Genes: NZ_CP035385_1_315915_313507

30. glycerol-3-phosphate acyltransferase (C18:0), EC 2.3.1.15
   Glycerol-3-phosphate + Octadecanoyl-ACP -> ACP + 1-octadecanoyl-sn-glycerol 3-phosphate  (cytosol)
   Genes: NZ_CP035385_1_315915_313507

31. stearoyl-1-acylglycerol-3-phosphate O-acyltransferase, EC 2.3.1.51
   H+ + strcoa + 1-octadecanoyl-sn-glycerol 3-phosphate -> CoA + 1,2-dioctadecanoyl-sn-glycerol 3-phosphate  (cytosol)
   Genes: NZ_CP035385_1_4039305_4038571

32. glycerol-3-phosphate acyltransferase (C18:1), EC 2.3.1.15
   H+ + Glycerol-3-phosphate + Octadecenoyl-ACP -> ACP + 1-octadec-11-enoyl-sn-glycerol 3-phosphate  (cytosol)
   Genes: NZ_CP035385_1_315915_313507

33. myristoyl-glycerol-3-phosphate O-acyltransferase, EC 2.3.1.15
   Glycerol-3-phosphate + Myristoyl-CoA -> CoA + 1-tetradecanoyl-sn-glycerol 3-phosphate  (cytosol)
   Genes: NZ_CP035385_1_315915_313507

34. acyl-CoA:sn-glycerol-3-phosphate 1-O-acyltransferase, EC 2.3.1.15
   Glycerol-3-phosphate + strcoa -> CoA + 1-octadecanoyl-sn-glycerol 3-phosphate  (cytosol)
   Genes: NZ_CP035385_1_315915_313507

35. isoheptadecanoyl-glycerol-3-phosphate O-acyltransferase, EC 2.3.1.15
   Glycerol-3-phosphate + fa11coa -> CoA + 1-isoheptadecanoyl-sn-glycerol 3-phosphate  (cytosol)
   Genes: NZ_CP035385_1_315915_313507

36. isoheptadecanoyl-1-acylglycerol-3-phosphate O-acyltransferase, EC 2.3.1.51
   fa11coa + 1-isoheptadecanoyl-sn-glycerol 3-phosphate -> H+ + CoA + 1,2-diisoheptadecanoyl-sn-glycerol 3-phosphate  (cytosol)
   Genes: NZ_CP035385_1_4039305_4038571

37. isoheptadecanoyl-phosphatidic acid phosphatase, EC 3.1.3.4
   H2O + 1,2-diisoheptadecanoyl-sn-glycerol 3-phosphate -> Phosphate + H+ + 1,2-Diisoheptadecanoyl-sn-glycerol  (cytosol)

38. anteisoheptadecanoyl-glycerol-3-phosphate O-acyltransferase, EC 2.3.1.15
   Glycerol-3-phosphate + fa12coa -> CoA + 1-anteisoheptadecanoyl-sn-glycerol 3-phosphate  (cytosol)
   Genes: NZ_CP035385_1_315915_313507

39. anteisoheptadecanoyl-1-acylglycerol-3-phosphate O-acyltransferase, EC 2.3.1.51
   fa12coa + 1-anteisoheptadecanoyl-sn-glycerol 3-phosphate -> H+ + CoA + 1,2-dianteisoheptadecanoyl-sn-glycerol 3-phosphate  (cytosol)
   Genes: NZ_CP035385_1_4039305_4038571

40. anteisoheptadecanoyl-phosphatidic acid phosphatase, EC 3.1.3.4
   H2O + 1,2-dianteisoheptadecanoyl-sn-glycerol 3-phosphate -> Phosphate + H+ + 1,2-Dianteisoheptadecanoyl-sn-glycerol  (cytosol)

41. isotetradecanoyl-glycerol-3-phosphate O-acyltransferase, EC 2.3.1.15
   Glycerol-3-phosphate + fa1coa -> CoA + 1-isotetradecanoyl-sn-glycerol 3-phosphate  (cytosol)
   Genes: NZ_CP035385_1_315915_313507

42. isotetradecanoyl-1-acylglycerol-3-phosphate O-acyltransferase, EC 2.3.1.51
   fa1coa + 1-isotetradecanoyl-sn-glycerol 3-phosphate -> H+ + CoA + 1,2-diisotetradecanoyl-sn-glycerol 3-phosphate  (cytosol)
   Genes: NZ_CP035385_1_4039305_4038571

43. isotetradecanoyl-phosphatidic acid phosphatase, EC 3.1.3.4
   H2O + 1,2-diisotetradecanoyl-sn-glycerol 3-phosphate -> Phosphate + H+ + 1,2-Diisotetradecanoyl-sn-glycerol  (cytosol)

44. isopentadecanoyl-glycerol-3-phosphate O-acyltransferase, EC 2.3.1.15
   Glycerol-3-phosphate + fa3coa -> CoA + 1-isopentadecanoyl-sn-glycerol 3-phosphate  (cytosol)
   Genes: NZ_CP035385_1_315915_313507

45. isopentadecanoyl-1-acylglycerol-3-phosphate O-acyltransferase, EC 2.3.1.51
   fa3coa + 1-isopentadecanoyl-sn-glycerol 3-phosphate -> H+ + CoA + 1,2-diisopentadecanoyl-sn-glycerol 3-phosphate  (cytosol)
   Genes: NZ_CP035385_1_4039305_4038571

46. isopentadecanoyl-phosphatidic acid phosphatase, EC 3.1.3.4
   H2O + 1,2-diisopentadecanoyl-sn-glycerol 3-phosphate -> Phosphate + H+ + 1,2-Diisopentadecanoyl-sn-glycerol  (cytosol)

47. anteisopentadecanoyl-glycerol-3-phosphate O-acyltransferase, EC 2.3.1.15
   Glycerol-3-phosphate + fa4coa -> CoA + 1-anteisopentadecanoyl-sn-glycerol 3-phosphate  (cytosol)
   Genes: NZ_CP035385_1_315915_313507

48. anteisopentadecanoyl-1-acylglycerol-3-phosphate O-acyltransferase, EC 2.3.1.51
   fa4coa + 1-anteisopentadecanoyl-sn-glycerol 3-phosphate -> H+ + CoA + 1,2-dianteisopentadecanoyl-sn-glycerol 3-phosphate  (cytosol)
   Genes: NZ_CP035385_1_4039305_4038571

49. anteisopentadecanoyl-phosphatidic acid phosphatase, EC 3.1.3.4
   H2O + 1,2-dianteisopentadecanoyl-sn-glycerol 3-phosphate -> Phosphate + H+ + 1,2-Dianteisopentadecanoyl-sn-glycerol  (cytosol)

50. isohexadecanoyl-glycerol-3-phosphate O-acyltransferase, EC 2.3.1.15
   Glycerol-3-phosphate + fa6coa -> CoA + 1-isohexadecanoyl-sn-glycerol 3-phosphate  (cytosol)
   Genes: NZ_CP035385_1_315915_313507

51. isohexadecanoyl-1-acylglycerol-3-phosphate O-acyltransferase, EC 2.3.1.51
   fa6coa + 1-isohexadecanoyl-sn-glycerol 3-phosphate -> H+ + CoA + 1,2-diisohexadecanoyl-sn-glycerol 3-phosphate  (cytosol)
   Genes: NZ_CP035385_1_4039305_4038571

52. isohexadecanoyl-phosphatidic acid phosphatase, EC 3.1.3.4
   H2O + 1,2-diisohexadecanoyl-sn-glycerol 3-phosphate -> Phosphate + H+ + 1,2-Diisohexadecanoyl-sn-glycerol  (cytosol)

53. palmitoyl-1-acylglycerol-3-phosphate O-acyltransferase, EC 2.3.1.51
   Palmitoyl-CoA + 1-hexadecanoyl-sn-glycerol 3-phosphate -> CoA + 1,2-dihexadecanoyl-sn-glycerol 3-phosphate  (cytosol)
   Genes: NZ_CP035385_1_4039305_4038571

Subsystem: stigma estolide biosynthesis